A KEGG organism pathway
Organism: Pseudomonas aeruginosa UCBPP-PA14 (Prokaryotes > Bacteria > other Gammaproteobacteria > Pseudomonas)
The steps and any description are KEGG's general ones. This genome's genes are matched to them by orthology.

Reactions
- Daidzin => Daidzein. Daidzin + H2O <=> Daidzein + beta-D-Glucose (R13051, EC 3.2.1.21). Catalysed by beta-glucosidase: bglX (PA14_42230).
- Genistin => Genistein. Genistin + H2O <=> Genistein + beta-D-Glucose (R13052, EC 3.2.1.21). Catalysed by beta-glucosidase: bglX.
- Isoquercitrin => Quercetin. Isoquercitrin + H2O <=> Quercetin + beta-D-Glucose (R13065, EC 3.2.1.21). Catalysed by beta-glucosidase: bglX.
- Naringenin 7-O-beta-D-glucoside => Naringenin. Naringenin 7-O-beta-D-glucoside + H2O <=> Naringenin + beta-D-Glucose (R13081, EC 3.2.1.21). Catalysed by beta-glucosidase: bglX.

The pathway described above: Degradation of flavonoids - Pseudomonas aeruginosa UCBPP-PA14
KEGG pathway pau00946
Class: Metabolism > Biosynthesis of other secondary metabolites
